One subsystem of v4.1.2 (Halion1/dFBA-Y.lipo), a genome-scale metabolic model of Yarrowia lipolytica: 52 reactions and 35 genes.

1. 2,3-diketo-5-methylthio-1-phosphopentane degradation reaction, EC 1.13.11.54, 3.1.3.77
   5-(methylsulfanyl)-2,3-dioxopentyl phosphate + 3 H2O → 4-methylthio-2-oxobutanoate + formate + 6 H+ + phosphate  (cytoplasm)
   Genes: YALI0D16797g and YALI0A14498g
   Evidence: PMID 14506228
   Note: Reaction included due to orthology with S. cerevisiae gene, added by getModelFromHomology

2. 2-oxo-4-methyl-3-carboxypentanoate decarboxylation, EC 2.6.1.42
   (2S)-2-isopropyl-3-oxosuccinate + H+ → 4-methyl-2-oxopentanoate + CO2  (cytoplasm)
   Genes: YALI0F19910g
   Note: Reaction included due to orthology and bidirectional BLAST with S. cerevisiae gene, added by getModelFromHomology

3. leucine transaminase, EC 2.6.1.42
   2-oxoglutarate + L-leucine ⇌ 4-methyl-2-oxopentanoate + L-glutamate  (cytoplasm)
   Genes: YALI0F19910g
   Evidence: PMID 9748245
   Note: Reaction included due to orthology and bidirectional BLAST with S. cerevisiae gene, added by getModelFromHomology

4. 2-aminoadipate transaminase, EC 2.6.1.39, 2.6.1.57, 2.6.1.7
   2-oxoadipic acid + L-glutamate ⇌ 2-oxoglutarate + L-2-aminoadipate  (cytoplasm)
   Genes: YALI0E08360g or YALI0E20977g or YALI0E28787g
   Evidence: PMID 10714900, 19342587
   Note: Reaction included due to orthology and bidirectional BLAST with S. cerevisiae gene, added by getModelFromHomology

5. aspartate transaminase, EC 2.6.1.1
   2-oxoglutarate + L-aspartate ⇌ L-glutamate + oxaloacetate  (cytoplasm)
   Genes: YALI0B02178g or YALI0F29337g
   Evidence: PMID 1859361
   Note: Reaction included due to bidirectional BLAST with S. cerevisiae gene, added by getModelFromHomology

6. gamma-glutamylcysteine synthetase, EC 6.3.2.2
   ATP + L-cysteine + L-glutamate → ADP + H+ + L-gamma-glutamyl-L-cysteine + phosphate  (cytoplasm)
   Genes: YALI0E30129g
   Note: Reaction included due to orthology and bidirectional BLAST with S. cerevisiae gene, added by getModelFromHomology

7. glutathione synthetase, EC 6.3.2.3
   ATP + L-gamma-glutamyl-L-cysteine + L-glycine → ADP + glutathione + H+ + phosphate  (cytoplasm)
   Genes: YALI0C17831g
   Note: Reaction included due to orthology and bidirectional BLAST with S. cerevisiae gene, added by getModelFromHomology

8. isoleucine transaminase, EC 2.6.1.42
   2-oxoglutarate + L-isoleucine ⇌ (S)-3-methyl-2-oxopentanoate + L-glutamate  (cytoplasm)
   Genes: YALI0F19910g
   Evidence: PMID 8798704
   Note: Reaction included due to orthology and bidirectional BLAST with S. cerevisiae gene, added by getModelFromHomology

9. phenylalanine transaminase, EC 2.6.1.39, 2.6.1.57
   2-oxoglutarate + L-phenylalanine ⇌ keto-phenylpyruvate + L-glutamate  (cytoplasm)
   Genes: YALI0E20977g
   Evidence: PMID 9491082, 9491083
   Note: Reaction included due to orthology and bidirectional BLAST with S. cerevisiae gene, added by getModelFromHomology

10. tyrosine transaminase, EC 2.6.1.39, 2.6.1.57
   3-(4-hydroxyphenyl)pyruvate + L-glutamate ⇌ 2-oxoglutarate + L-tyrosine  (cytoplasm)
   Genes: YALI0E20977g
   Evidence: PMID 9491082, 9491083
   Note: Reaction included due to orthology and bidirectional BLAST with S. cerevisiae gene, added by getModelFromHomology

11. L-erythro-4-hydroxyglutamate:2-oxoglutarate aminotransferase, EC 2.6.1.1
   2-oxoglutarate + erythro-4-hydroxy-L-glutamic acid → L-glutamate + 4-hydroxy-2-oxoglutarate  (cytoplasm)
   Genes: YALI0B02178g or YALI0F29337g
   Note: Reaction included due to bidirectional BLAST with S. cerevisiae gene, added by getModelFromHomology

12. valine transaminase, EC 2.6.1.42
   2-oxoglutarate + L-valine ⇌ 3-methyl-2-oxobutanoate + L-glutamate  (cytoplasm)
   Genes: YALI0F19910g
   Evidence: PMID 9748245
   Note: Reaction included due to orthology and bidirectional BLAST with S. cerevisiae gene, added by getModelFromHomology

13. tryptophan transaminase, EC 2.6.1.39, 2.6.1.57
   2-oxoglutarate + L-tryptophan → indole-3-pyruvate + L-glutamate  (cytoplasm)
   Genes: YALI0E20977g
   Evidence: PMID 9491082, 9491083
   Note: Reaction included due to orthology and bidirectional BLAST with S. cerevisiae gene, added by getModelFromHomology

14. malate dehydrogenase, cytoplasmic, EC 1.1.1.37
   (S)-malate + NAD ⇌ H+ + NADH + oxaloacetate  (cytoplasm)
   Genes: YALI0E14190g
   Evidence: PMID 11914276
   Note: Reaction included due to bidirectional BLAST with S. cerevisiae gene, added by getModelFromHomology

15. 2-oxo-4-methyl-3-carboxypentanoate decarboxylation, EC 2.6.1.42
   (2S)-2-isopropyl-3-oxosuccinate + H+ → 4-methyl-2-oxopentanoate + CO2  (mitochondrion)
   Genes: YALI0D01265g
   Note: Reaction included due to orthology and bidirectional BLAST with S. cerevisiae gene, added by getModelFromHomology

16. leucine transaminase, EC 2.6.1.42
   2-oxoglutarate + L-leucine ⇌ 4-methyl-2-oxopentanoate + L-glutamate  (mitochondrion)
   Genes: YALI0D01265g
   Evidence: PMID 8798704
   Note: Reaction included due to orthology and bidirectional BLAST with S. cerevisiae gene, added by getModelFromHomology

17. aspartate transaminase, EC 2.6.1.1
   L-glutamate + oxaloacetate → 2-oxoglutarate + L-aspartate  (mitochondrion)
   Genes: YALI0B02178g or YALI0F29337g
   Evidence: PMID 1482685
   Note: Reaction included due to orthology with S. cerevisiae gene

18. isoleucine transaminase, EC 2.6.1.42
   2-oxoglutarate + L-isoleucine ⇌ (S)-3-methyl-2-oxopentanoate + L-glutamate  (mitochondrion)
   Genes: YALI0D01265g
   Evidence: PMID 8798704
   Note: Reaction included due to orthology and bidirectional BLAST with S. cerevisiae gene, added by getModelFromHomology

19. valine transaminase, mitochondiral, EC 2.6.1.42
   2-oxoglutarate + L-valine ⇌ 3-methyl-2-oxobutanoate + L-glutamate  (mitochondrion)
   Genes: YALI0D01265g
   Evidence: PMID 9748245
   Note: Reaction included due to orthology and bidirectional BLAST with S. cerevisiae gene, added by getModelFromHomology

20. L-erythro-4-hydroxyglutamate:2-oxoglutarate aminotransferase, EC 2.6.1.1
   2-oxoglutarate + erythro-4-hydroxy-L-glutamic acid → L-glutamate + 4-hydroxy-2-oxoglutarate  (mitochondrion)
   Genes: YALI0B02178g or YALI0F29337g
   Note: Reaction included due to orthology with S. cerevisiae gene

21. aspartate kinase, EC 2.7.2.4
   ATP + L-aspartate → 4-phospho-L-aspartate + ADP  (cytoplasm)
   Genes: YALI0D11704g
   Evidence: PMID 9315655
   Note: Reaction included due to orthology and bidirectional BLAST with S. cerevisiae gene, added by getModelFromHomology

22. aspartate-semialdehyde dehydrogenase, EC 1.2.1.11
   4-phospho-L-aspartate + H+ + NADPH → L-aspartate 4-semialdehyde + NADP(+) + phosphate  (cytoplasm)
   Genes: YALI0D13596g
   Evidence: PMID 2570346
   Note: Reaction included due to orthology and bidirectional BLAST with S. cerevisiae gene, added by getModelFromHomology

23. homoserine dehydrogenase (NADH), EC 1.1.1.3
   H+ + L-aspartate 4-semialdehyde + NADH → L-homoserine + NAD  (cytoplasm)
   Genes: YALI0D01089g
   Evidence: PMID 8500624, 11341914
   Note: Reaction included due to orthology and bidirectional BLAST with S. cerevisiae gene, added by getModelFromHomology

24. homoserine O-trans-acetylase, EC 2.3.1.31
   acetyl-CoA + L-homoserine → CoA + O-acetyl-L-homoserine  (cytoplasm)
   Genes: YALI0E00836g
   Evidence: PMID 16232856
   Note: Reaction included due to orthology and bidirectional BLAST with S. cerevisiae gene, added by getModelFromHomology

25. cystathionine gamma-synthase, EC 2.5.1.48
   L-cysteine + O-acetyl-L-homoserine → acetate + H+ + L-cystathionine  (cytoplasm)
   Genes: YALI0D17402g
   Evidence: PMID 10821189
   Note: Reaction included due to orthology and bidirectional BLAST with S. cerevisiae gene, added by getModelFromHomology

26. cystathionine b-lyase, EC 4.4.1.8
   H2O + L-cystathionine → ammonium + L-homocysteine + pyruvate  (cytoplasm)
   Genes: YALI0D00605g
   Evidence: PMID 10922376
   Note: Reaction included due to orthology and bidirectional BLAST with S. cerevisiae gene, added by getModelFromHomology

27. 5-methyltetrahydropteroyltriglutamate-homocysteine S-methyltransferase, EC 2.1.1.14
   5-methyltetrahydropteroyltri-L-glutamic acid + L-homocysteine → L-methionine + tetrahydropteroyltri-L-glutamic acid  (cytoplasm)
   Genes: YALI0E12683g
   Evidence: PMID 3542720
   Note: Reaction included due to orthology and bidirectional BLAST with S. cerevisiae gene, added by getModelFromHomology

28. methionine adenosyltransferase, EC 2.5.1.6
   ATP + H2O + L-methionine → diphosphate + phosphate + S-adenosyl-L-methionine  (cytoplasm)
   Genes: YALI0B14509g
   Evidence: PMID 194884
   Note: Reaction included due to orthology and bidirectional BLAST with S. cerevisiae gene, added by getModelFromHomology

29. adenosylmethionine decarboxylase, EC 4.1.1.50
   H+ + S-adenosyl-L-methionine → CO2 + S-adenosylmethioninamine  (cytoplasm)
   Genes: YALI0E20361g
   Evidence: PMID 3087344
   Note: Reaction included due to orthology with S. cerevisiae gene, added by getModelFromHomology

30. spermidine synthase, EC 2.5.1.16
   putrescine + S-adenosylmethioninamine → 5'-S-methyl-5'-thioadenosine + H+ + spermidine  (cytoplasm)
   Genes: YALI0E04763g or YALI0E33143g

31. 5'-methylthioadenosine phosphorylase, EC 2.4.2.28
   5'-S-methyl-5'-thioadenosine + phosphate → adenine + S-methyl-5-thio-alpha-D-ribose 1-phosphate  (cytoplasm)
   Genes: YALI0B13420g
   Evidence: PMID 14506228
   Note: Reaction included due to orthology and bidirectional BLAST with S. cerevisiae gene, added by getModelFromHomology

32. spermine synthase, EC 2.5.1.22
   S-adenosylmethioninamine + spermidine → 5'-S-methyl-5'-thioadenosine + H+ + spermine  (cytoplasm)
   Genes: YALI0E04763g or YALI0E33143g

33. homocysteine S-methyltransferase, EC 2.1.1.10
   L-homocysteine + S-adenosyl-L-methionine → H+ + L-methionine + S-adenosyl-L-homocysteine  (cytoplasm)
   Genes: YALI0F25641g
   Evidence: PMID 11013242
   Note: Reaction included due to orthology with S. cerevisiae gene, added by getModelFromHomology

34. adenosylhomocysteinase, EC 3.3.1.1
   H2O + S-adenosyl-L-homocysteine → adenosine + L-homocysteine  (cytoplasm)
   Genes: YALI0F11759g
   Evidence: PMID 15556636
   Note: Reaction included due to orthology and bidirectional BLAST with S. cerevisiae gene, added by getModelFromHomology

35. cystathionine beta-synthase, EC 4.2.1.22
   L-homocysteine + L-serine → H2O + L-cystathionine  (cytoplasm)
   Genes: YALI0E09108g
   Evidence: PMID 10766767
   Note: Reaction included due to orthology and bidirectional BLAST with S. cerevisiae gene, added by getModelFromHomology

36. cystathionine g-lyase, EC 4.4.1.1
   H2O + L-cystathionine → 2-oxobutanoate + ammonium + L-cysteine  (cytoplasm)
   Genes: YALI0D00605g or YALI0F05874g
   Evidence: PMID 1577698

37. O-succinylhomoserine lyase (L-cysteine), EC 4.4.1.1
   L-cysteine + O-succinyl-L-homoserine ⇌ H+ + L-cystathionine + succinate  (cytoplasm)
   Genes: YALI0D00605g or YALI0F05874g
   Evidence: PMID 8511969

38. methionine synthase, EC 2.1.1.14
   5-methyltetrahydrofolate + L-homocysteine → H+ + L-methionine + THF  (cytoplasm)
   Genes: YALI0E12683g
   Evidence: PMID 16083849
   Note: Reaction included due to orthology and bidirectional BLAST with S. cerevisiae gene, added by getModelFromHomology

39. O-acetylhomoserine (thiol)-lyase, EC 2.5.1.47, 2.5.1.49
   methanethiol + O-acetyl-L-homoserine → acetate + H+ + L-methionine  (cytoplasm)
   Genes: YALI0D25168g
   Evidence: PMID 15042590
   Note: Reaction included due to orthology and bidirectional BLAST with S. cerevisiae gene, added by getModelFromHomology

40. O-acetylhomoserine (thiol)-lyase, EC 2.5.1.47, 2.5.1.49
   hydrogen sulfide + O-acetyl-L-homoserine → acetate + H+ + L-homocysteine  (cytoplasm)
   Genes: YALI0D25168g
   Evidence: PMID 15042590
   Note: Reaction included due to orthology and bidirectional BLAST with S. cerevisiae gene, added by getModelFromHomology

41. homoserine dehydrogenase (NADP), EC 1.1.1.3
   H+ + L-aspartate 4-semialdehyde + NADPH → L-homoserine + NADP(+)  (cytoplasm)
   Genes: YALI0D01089g
   Evidence: PMID 8500624
   Note: Reaction included due to orthology and bidirectional BLAST with S. cerevisiae gene, added by getModelFromHomology

42. cysteine synthase, EC 2.5.1.47, 2.5.1.49
   hydrogen sulfide + O-acetyl-L-serine → acetate + H+ + L-cysteine  (cytoplasm)
   Genes: YALI0D25168g
   Evidence: PMID 21623372, 7765825
   Note: Reaction included due to orthology and bidirectional BLAST with S. cerevisiae gene, added by getModelFromHomology

43. L-serine deaminase, EC 4.3.1.17, 4.3.1.19
   L-serine → ammonium + pyruvate  (cytoplasm)
   Genes: YALI0E10307g
   Evidence: PMID 2194168
   Note: Reaction included due to bidirectional BLAST with S. cerevisiae gene, added by getModelFromHomology

44. L-threonine deaminase, EC 4.3.1.17, 4.3.1.19
   L-threonine → 2-oxobutanoate + ammonium  (cytoplasm)
   Genes: YALI0E10307g
   Evidence: PMID 1628804
   Note: Reaction included due to bidirectional BLAST with S. cerevisiae gene, added by getModelFromHomology

45. malate dehydrogenase, EC 1.1.1.37
   (S)-malate + NAD ⇌ H+ + NADH + oxaloacetate  (mitochondrion)
   Genes: YALI0D16753g or YALI0E14190g
   Evidence: PMID 9175438

46. malate dehydrogenase, peroxisomal, EC 1.1.1.37
   (S)-malate + NAD ⇌ H+ + NADH + oxaloacetate  (peroxisome)
   Genes: YALI0D16753g or YALI0E14190g
   Evidence: PMID 9175438
   Note: Reaction included due to bidirectional BLAST with S. cerevisiae gene, added by getModelFromHomology

47. aspartate transaminase, EC 2.6.1.1
   2-oxoglutarate + L-aspartate ⇌ L-glutamate + oxaloacetate  (peroxisome)
   Genes: YALI0B02178g or YALI0F29337g
   Evidence: PMID 9288922
   Note: Reaction included due to bidirectional BLAST with S. cerevisiae gene, added by getModelFromHomology

48. tyrosine transaminase, EC 2.6.1.1
   3-(4-hydroxyphenyl)pyruvate + L-glutamate → 2-oxoglutarate + L-tyrosine  (peroxisome)
   Genes: YALI0B02178g or YALI0F29337g
   Note: Reaction included due to bidirectional BLAST with S. cerevisiae gene, added by getModelFromHomology

49. L-erythro-4-hydroxyglutamate:2-oxoglutarate aminotransferase, EC 2.6.1.1
   2-oxoglutarate + erythro-4-hydroxy-L-glutamic acid → 4-hydroxy-2-oxoglutarate + L-glutamate  (peroxisome)
   Genes: YALI0B02178g or YALI0F29337g
   Note: Reaction included due to bidirectional BLAST with S. cerevisiae gene, added by getModelFromHomology

50. purine-nucleoside phosphorylase, EC 2.4.2.1, 2.4.2.28, 3.2.2.3
   nicotinamide ribose + phosphate → alpha-D-ribose 1-phosphate + H+ + nicotinamide  (cytoplasm)
   Genes: YALI0F03597g and YALI0B13420g and YALI0F30129g
   Evidence: PMID 17482543
   Note: Reaction included due to orthology and bidirectional BLAST with S. cerevisiae gene, added by getModelFromHomology

51. O-succinylhomoserine lyase (elimination), EC 2.5.1.48
   O-succinyl-L-homoserine → 2-oxobutanoate + ammonium + succinate  (cytoplasm)
   Genes: YALI0C22088g or YALI0D17402g
   Note: Reaction curated by previous model reconstruction (iNL895, iYL619_PCP, etc.)

52. L-Serine hydro-lyase, EC 4.3.1.17
   L-serine → H2O + dehydroalanine  (cytoplasm)
   Genes: YALI0E10307g or YALI0B16214g
   Note: Reaction included from KEGG

Genes: YALI0D16797g, YALI0A14498g, YALI0E08360g, YALI0E20977g, YALI0E28787g, YALI0F19910g, YALI0D01265g, YALI0B13420g, YALI0E12683g, YALI0F11759g, YALI0E20361g, YALI0D11704g, YALI0B02178g, YALI0F29337g, YALI0D13596g, YALI0D00605g, YALI0E09108g, YALI0F05874g, YALI0D17402g, YALI0D25168g, YALI0E30129g, YALI0C17831g, YALI0F25641g, YALI0D01089g, YALI0E00836g, YALI0E10307g, YALI0D16753g, YALI0E14190g, YALI0B14509g, YALI0F03597g, YALI0F30129g, YALI0E04763g, YALI0E33143g, YALI0C22088g, YALI0B16214g

Subsystem: Cysteine and methionine metabolism